AGORA 1.03 Clostridium acetobutylicum ATCC 824: Urea cycle
Organism: Clostridium acetobutylicum ATCC 824
7 reactions and 7 genes.

reaction | equation | compartment | EC | gene rule | PMID
N-acetylglutamate synthase | Acetyl-CoA + L-glutamate(1-) -> N-acetyl-L-glutamate(2-) + Coenzyme A + proton | cytosol | 2.3.1.1 | 272562.1.peg.2535 or 272562.1.peg.3150 | -
N-acetyl-g-glutamyl-phosphate reductase | 2-acetamido-5-oxopentanoate + Nicotinamide adenine dinucleotide phosphate + hydrogenphosphate <-> N-acetyl-L-gamma-glutamyl phosphate(3-) + proton + Nicotinamide adenine dinucleotide phosphate - reduced | cytosol | 1.2.1.38 | 272562.1.peg.2534 | -
Arginase | L-argininium(1+) + Water -> Ornithine + Urea | cytosol | 3.5.3.1 | g.602.peg.881 | -
ornithine carbamoyltransferase | Carbamoyl phosphate + Ornithine <-> L-citrulline + proton + hydrogenphosphate | cytosol | 2.1.3.3 | g.602.peg.3633 | -
Ornithine Decarboxylase | proton + Ornithine -> carbon dioxide + Putrescine | cytosol | 4.1.1.17 | g.602.peg.3460 | -
Spermidine Synthase | S-Adenosylmethioninamine + Putrescine -> 5-Methylthioadenosine + proton + Spermidine | cytosol | 2.5.1.16 | g.602.peg.1916 | -
L-Glutamate 5-Semialdehyde Dehydratase (Spontaneous) | L-Glutamate 5-semialdehyde -> 1-Pyrroline-5-carboxylate + Water + proton | cytosol | - | unknown gene | -